A KEGG organism pathway
Organism: Cyanobacterium endosymbiont of Epithemia turgida (Prokaryotes > Bacteria > Cyanobacteriota > unclassified Cyanobacteria)
The steps and any description are KEGG's general ones. This genome's genes are matched to them by orthology.

## Reaction sequence 1
Step 1: Pyruvate => (S)-2-Acetolactate. (S)-2-Acetolactate + CO2 <=> 2 Pyruvate (R00226, EC 2.2.1.6). Catalysed by acetolactate synthase I/II/III large subunit: ilvG (ETSB_0763); acetolactate synthase I/III small subunit: ilvH (ETSB_0578).
Step 2: (S)-2-Acetolactate <=> 3-Hydroxy-3-methyl-2-oxobutanoic acid (R05071, EC 1.1.1.86). Catalysed by ketol-acid reductoisomerase: ilvC (ETSB_0726).
Step 3: 3-Hydroxy-3-methyl-2-oxobutanoic acid => (R)-2,3-Dihydroxy-3-methylbutanoate. (R)-2,3-Dihydroxy-3-methylbutanoate + NADP+ <=> 3-Hydroxy-3-methyl-2-oxobutanoic acid + NADPH + H+ (R04440, EC 1.1.1.86). Catalysed by ketol-acid reductoisomerase: ilvC.
Alternative to steps 2-3: (S)-2-Acetolactate => (R)-2,3-Dihydroxy-3-methylbutanoate. (R)-2,3-Dihydroxy-3-methylbutanoate + NADP+ <=> (S)-2-Acetolactate + NADPH + H+ (R04439, EC 1.1.1.86). Catalysed by ketol-acid reductoisomerase: ilvC.
Step 4: (R)-2,3-Dihydroxy-3-methylbutanoate => 3-Methyl-2-oxobutanoic acid. (R)-2,3-Dihydroxy-3-methylbutanoate <=> 3-Methyl-2-oxobutanoic acid + H2O (R04441, EC 4.2.1.9). Catalysed by dihydroxy-acid dehydratase: ilvD (ETSB_1604).
Step 5: 3-Methyl-2-oxobutanoic acid <=> L-Valine. L-Valine + 2-Oxoglutarate <=> 3-Methyl-2-oxobutanoic acid + L-Glutamate (R01214, EC 2.6.1.42). Catalysed by branched-chain amino acid aminotransferase: ilvE (ETSB_0349).
Step 6: New starting compound: 2-Oxobutanoate => (S)-2-Aceto-2-hydroxybutanoate. Pyruvate + 2-Oxobutanoate <=> (S)-2-Aceto-2-hydroxybutanoate + CO2 (R08648, EC 2.2.1.6). Catalysed by acetolactate synthase I/II/III large subunit: ilvG; acetolactate synthase I/III small subunit: ilvH.
Step 7: (S)-2-Aceto-2-hydroxybutanoate <=> (R)-3-Hydroxy-3-methyl-2-oxopentanoate (R05069, EC 1.1.1.86). Catalysed by ketol-acid reductoisomerase: ilvC.
Step 8: (R)-3-Hydroxy-3-methyl-2-oxopentanoate => (R)-2,3-Dihydroxy-3-methylpentanoate. (R)-2,3-Dihydroxy-3-methylpentanoate + NADP+ <=> (R)-3-Hydroxy-3-methyl-2-oxopentanoate + NADPH + H+ (R05068, EC 1.1.1.86). Catalysed by ketol-acid reductoisomerase: ilvC.
Step 9: (R)-2,3-Dihydroxy-3-methylpentanoate => (S)-3-Methyl-2-oxopentanoic acid. (R)-2,3-Dihydroxy-3-methylpentanoate <=> (S)-3-Methyl-2-oxopentanoic acid + H2O (R05070, EC 4.2.1.9). Catalysed by dihydroxy-acid dehydratase: ilvD.
Step 10: (S)-3-Methyl-2-oxopentanoic acid <=> L-Isoleucine. L-Isoleucine + 2-Oxoglutarate <=> (S)-3-Methyl-2-oxopentanoic acid + L-Glutamate (R02199, EC 2.6.1.42). Catalysed by branched-chain amino acid aminotransferase: ilvE.

## Reaction sequence 2
Step 1: L-Aspartate => 4-Phospho-L-aspartate. ATP + L-Aspartate <=> ADP + 4-Phospho-L-aspartate (R00480, EC 2.7.2.4). Catalysed by aspartate kinase: lysC (ETSB_1592).
Step 2: 4-Phospho-L-aspartate => L-Aspartate 4-semialdehyde. L-Aspartate 4-semialdehyde + Orthophosphate + NADP+ <=> 4-Phospho-L-aspartate + NADPH + H+ (R02291, EC 1.2.1.11). Catalysed by aspartate-semialdehyde dehydrogenase: asd (ETSB_0699).
Step 3: L-Aspartate 4-semialdehyde => (2S,4S)-4-Hydroxy-2,3,4,5-tetrahydrodipicolinate. L-Aspartate 4-semialdehyde + Pyruvate <=> (2S,4S)-4-Hydroxy-2,3,4,5-tetrahydrodipicolinate + H2O (R10147, EC 4.3.3.7). Catalysed by 4-hydroxy-tetrahydrodipicolinate synthase: dapA (ETSB_0698).
Step 4: (2S,4S)-4-Hydroxy-2,3,4,5-tetrahydrodipicolinate => 2,3,4,5-Tetrahydrodipicolinate. 2,3,4,5-Tetrahydrodipicolinate + NAD+ + H2O <=> (2S,4S)-4-Hydroxy-2,3,4,5-tetrahydrodipicolinate + NADH + H+ (R04198, EC 1.17.1.8). Catalysed by 4-hydroxy-tetrahydrodipicolinate reductase: dapB (ETSB_0853). Alternatively: 2,3,4,5-Tetrahydrodipicolinate + NADP+ + H2O <=> (2S,4S)-4-Hydroxy-2,3,4,5-tetrahydrodipicolinate + NADPH + H+ (R04199, EC 1.17.1.8). Catalysed by 4-hydroxy-tetrahydrodipicolinate reductase: dapB.
Step 5: 2,3,4,5-Tetrahydrodipicolinate => LL-2,6-Diaminoheptanedioate. LL-2,6-Diaminoheptanedioate + 2-Oxoglutarate <=> 2,3,4,5-Tetrahydrodipicolinate + L-Glutamate + H2O (R07613, EC 2.6.1.83). Catalysed by LL-diaminopimelate aminotransferase: ETSB_0061, ETSB_0604.
Step 6: LL-2,6-Diaminoheptanedioate <=> meso-2,6-Diaminoheptanedioate (R02735, EC 5.1.1.7). Catalysed by diaminopimelate epimerase: dapF (ETSB_1440).
Step 7: meso-2,6-Diaminoheptanedioate => L-Lysine. meso-2,6-Diaminoheptanedioate <=> L-Lysine + CO2 (R00451, EC 4.1.1.20). Catalysed by diaminopimelate decarboxylase: lysA (ETSB_1498).

## Reaction sequence 3
Step 1: Chorismate => Anthranilate. Chorismate + Ammonia <=> Anthranilate + Pyruvate + H2O (R00985, EC 4.1.3.27). Catalysed by anthranilate synthase component I: trpE (ETSB_1521); anthranilate synthase component II: trpG (ETSB_1804). Alternatively: Chorismate + L-Glutamine <=> Anthranilate + Pyruvate + L-Glutamate (R00986, EC 4.1.3.27). Catalysed by anthranilate synthase component I: trpE; anthranilate synthase component II: trpG.
Step 2: Anthranilate => N-(5-Phospho-D-ribosyl)anthranilate. N-(5-Phospho-D-ribosyl)anthranilate + Diphosphate <=> Anthranilate + 5-Phospho-alpha-D-ribose 1-diphosphate (R01073, EC 2.4.2.18). Catalysed by anthranilate phosphoribosyltransferase: trpD (ETSB_0888).
Step 3: N-(5-Phospho-D-ribosyl)anthranilate <=> 1-(2-Carboxyphenylamino)-1-deoxy-D-ribulose 5-phosphate (R03509, EC 5.3.1.24). Catalysed by phosphoribosylanthranilate isomerase: trpF (ETSB_0772).
Step 4: 1-(2-Carboxyphenylamino)-1-deoxy-D-ribulose 5-phosphate => Indoleglycerol phosphate. 1-(2-Carboxyphenylamino)-1-deoxy-D-ribulose 5-phosphate <=> Indoleglycerol phosphate + CO2 + H2O (R03508, EC 4.1.1.48). Catalysed by indole-3-glycerol phosphate synthase: trpC (ETSB_1098).
Step 5: Indoleglycerol phosphate => L-Tryptophan. L-Serine + Indoleglycerol phosphate <=> L-Tryptophan + D-Glyceraldehyde 3-phosphate + H2O (R02722, EC 4.2.1.20). Catalysed by tryptophan synthase alpha chain: trpA (ETSB_1112); tryptophan synthase beta chain: trpB (ETSB_1088).

## Reaction sequence 4
Step 1: Glycerone phosphate <=> D-Glyceraldehyde 3-phosphate. D-Glyceraldehyde 3-phosphate <=> Glycerone phosphate (R01015, EC 5.3.1.1). Catalysed by triosephosphate isomerase (TIM): tpiA (ETSB_1524).
Step 2: D-Glyceraldehyde 3-phosphate <=> 3-Phospho-D-glyceroyl phosphate. D-Glyceraldehyde 3-phosphate + Orthophosphate + NAD+ <=> 3-Phospho-D-glyceroyl phosphate + NADH + H+ (R01061, EC 1.2.1.12). Catalysed by glyceraldehyde 3-phosphate dehydrogenase (phosphorylating): gap (ETSB_0045).
Step 3: 3-Phospho-D-glyceroyl phosphate <=> 3-Phospho-D-glycerate. ATP + 3-Phospho-D-glycerate <=> ADP + 3-Phospho-D-glyceroyl phosphate (R01512, EC 2.7.2.3). Catalysed by phosphoglycerate kinase: pgk (ETSB_0602).
Step 4: 3-Phospho-D-glycerate <=> 2-Phospho-D-glycerate. 2-Phospho-D-glycerate <=> 3-Phospho-D-glycerate (R01518, EC 5.4.2.12). Catalysed by 2,3-bisphosphoglycerate-independent phosphoglycerate mutase: gpmI (ETSB_1591).
Step 5: 2-Phospho-D-glycerate <=> Phosphoenolpyruvate. 2-Phospho-D-glycerate <=> Phosphoenolpyruvate + H2O (R00658, EC 4.2.1.11). Catalysed by enolase 1/2/3: eno (ETSB_1215).
Step 6: Phosphoenolpyruvate => Pyruvate. ATP + Pyruvate <=> ADP + Phosphoenolpyruvate (R00200, EC 2.7.1.40). Catalysed by pyruvate kinase: pykF (ETSB_1770).

## Reaction sequence 5
Step 1: L-Aspartate => 4-Phospho-L-aspartate. Reaction R00480 (lysC), as in step 1 of reaction sequence 2.
Step 2: 4-Phospho-L-aspartate => L-Aspartate 4-semialdehyde. Reaction R02291 (asd), as in step 2 of reaction sequence 2.
Step 3: L-Aspartate 4-semialdehyde => L-Homoserine. L-Homoserine + NAD+ <=> L-Aspartate 4-semialdehyde + NADH + H+ (R01773, EC 1.1.1.3). Catalysed by homoserine dehydrogenase: thrA (ETSB_0996). Alternatively: L-Homoserine + NADP+ <=> L-Aspartate 4-semialdehyde + NADPH + H+ (R01775, EC 1.1.1.3). Catalysed by homoserine dehydrogenase: thrA.
Step 4: L-Homoserine => O-Phospho-L-homoserine. ATP + L-Homoserine <=> ADP + O-Phospho-L-homoserine (R01771, EC 2.7.1.39). Catalysed by homoserine kinase: thrB (ETSB_0428).
Step 5: O-Phospho-L-homoserine => L-Threonine. O-Phospho-L-homoserine + H2O <=> L-Threonine + Orthophosphate (R01466, EC 4.2.3.1). Catalysed by threonine synthase: thrC (ETSB_0179), thrC1 (ETSB_0286).

## Reaction sequence 6
Step 1: L-Glutamate => N-Acetyl-L-glutamate. Acetyl-CoA + L-Glutamate <=> CoA + N-Acetyl-L-glutamate (R00259, EC 2.3.1.1). Catalysed by glutamate N-acetyltransferase / amino-acid N-acetyltransferase: argJ (ETSB_1517).
Step 2: N-Acetyl-L-glutamate => N-Acetyl-L-glutamate 5-phosphate. ATP + N-Acetyl-L-glutamate <=> ADP + N-Acetyl-L-glutamate 5-phosphate (R02649, EC 2.7.2.8). Catalysed by acetylglutamate kinase: argB (ETSB_0224).
Step 3: N-Acetyl-L-glutamate 5-phosphate => N-Acetyl-L-glutamate 5-semialdehyde. N-Acetyl-L-glutamate 5-semialdehyde + Orthophosphate + NADP+ <=> N-Acetyl-L-glutamate 5-phosphate + NADPH + H+ (R03443, EC 1.2.1.38). Catalysed by N-acetyl-gamma-glutamyl-phosphate reductase: argC (ETSB_1926).
Step 4: N-Acetyl-L-glutamate 5-semialdehyde => N-Acetylornithine. N-Acetylornithine + 2-Oxoglutarate <=> N-Acetyl-L-glutamate 5-semialdehyde + L-Glutamate (R02283, EC 2.6.1.11). Catalysed by acetylornithine/N-succinyldiaminopimelate aminotransferase: argD (ETSB_1848).
Step 5: N-Acetylornithine => L-Ornithine. N-Acetylornithine + L-Glutamate <=> L-Ornithine + N-Acetyl-L-glutamate (R02282, EC 2.3.1.35). Catalysed by glutamate N-acetyltransferase / amino-acid N-acetyltransferase: argJ.

## Reaction sequence 7
Step 1: D-Fructose 6-phosphate + D-Glyceraldehyde 3-phosphate <=> D-Erythrose 4-phosphate + D-Xylulose 5-phosphate (R01067, EC 2.2.1.1). Catalysed by transketolase: tktA (ETSB_0182).
Step 2: D-Erythrose 4-phosphate + D-Fructose 6-phosphate <=> Sedoheptulose 7-phosphate + D-Glyceraldehyde 3-phosphate. Sedoheptulose 7-phosphate + D-Glyceraldehyde 3-phosphate <=> D-Erythrose 4-phosphate + D-Fructose 6-phosphate (R08575, EC 2.2.1.2). Catalysed by transaldolase: talA (ETSB_1132).
Step 3: Sedoheptulose 7-phosphate + D-Glyceraldehyde 3-phosphate <=> D-Ribose 5-phosphate + D-Xylulose 5-phosphate (R01641, EC 2.2.1.1). Catalysed by transketolase: tktA.
Step 4: D-Xylulose 5-phosphate <=> D-Ribulose 5-phosphate. D-Ribulose 5-phosphate <=> D-Xylulose 5-phosphate (R01529, EC 5.1.3.1). Catalysed by ribulose-phosphate 3-epimerase: rpe (ETSB_1009).
Step 5: D-Ribulose 5-phosphate <=> D-Ribose 5-phosphate. D-Ribose 5-phosphate <=> D-Ribulose 5-phosphate (R01056, EC 5.3.1.6). Catalysed by ribose 5-phosphate isomerase A: rpiA (ETSB_0448).

## Reaction sequence 8
Step 1: Oxaloacetate + Acetyl-CoA => Citrate. Citrate + CoA <=> Acetyl-CoA + H2O + Oxaloacetate (R00351, EC 2.3.3.1). Catalysed by citrate synthase: gltA (ETSB_0411).
Step 2: Citrate => Isocitrate. Citrate <=> cis-Aconitate + H2O (R01325, EC 4.2.1.3). Catalysed by aconitate hydratase 2 / 2-methylisocitrate dehydratase: acnB (ETSB_0007). Then: Isocitrate <=> cis-Aconitate + H2O (R01900, EC 4.2.1.3). Catalysed by aconitate hydratase 2 / 2-methylisocitrate dehydratase: acnB. Alternatively: Citrate <=> Isocitrate (R01324, EC 4.2.1.3). Catalysed by aconitate hydratase 2 / 2-methylisocitrate dehydratase: acnB.
Step 3: Isocitrate => 2-Oxoglutarate. Isocitrate + NADP+ <=> Oxalosuccinate + NADPH + H+ (R01899, EC 1.1.1.42). Catalysed by isocitrate dehydrogenase: icd (ETSB_1737). Then: Oxalosuccinate <=> 2-Oxoglutarate + CO2 (R00268, EC 1.1.1.42). Catalysed by isocitrate dehydrogenase: icd. Alternatively: Isocitrate + NADP+ <=> 2-Oxoglutarate + CO2 + NADPH + H+ (R00267, EC 1.1.1.42). Catalysed by isocitrate dehydrogenase: icd.

## Reaction sequence 9
Step 1: L-Glutamate => L-Glutamyl 5-phosphate. ATP + L-Glutamate <=> ADP + L-Glutamyl 5-phosphate (R00239, EC 2.7.2.11). Catalysed by glutamate 5-kinase: proB (ETSB_1079).
Step 2: L-Glutamyl 5-phosphate => L-Glutamate 5-semialdehyde. L-Glutamate 5-semialdehyde + Orthophosphate + NADP+ <=> L-Glutamyl 5-phosphate + NADPH + H+ (R03313, EC 1.2.1.41). Catalysed by glutamate-5-semialdehyde dehydrogenase: proA1 (ETSB_0282), proA2 (ETSB_1549).
Step 3: L-Glutamate 5-semialdehyde => (S)-1-Pyrroline-5-carboxylate. L-Glutamate 5-semialdehyde <=> (S)-1-Pyrroline-5-carboxylate + H2O (R03314). Non-enzymatic.
Step 4: (S)-1-Pyrroline-5-carboxylate => L-Proline. L-Proline + NADP+ <=> (S)-1-Pyrroline-5-carboxylate + NADPH + H+ (R01251, EC 1.5.1.2). Catalysed by pyrroline-5-carboxylate reductase: proC (ETSB_1042).

## Reaction sequence 10
Step 1: Carbamoyl phosphate + L-Ornithine => L-Citrulline. Carbamoyl phosphate + L-Ornithine <=> Orthophosphate + L-Citrulline (R01398, EC 2.1.3.3). Catalysed by ornithine carbamoyltransferase: argF (ETSB_0373).
Step 2: L-Citrulline + L-Aspartate => N-(L-Arginino)succinate. ATP + L-Citrulline + L-Aspartate <=> AMP + Diphosphate + N-(L-Arginino)succinate (R01954, EC 6.3.4.5). Catalysed by argininosuccinate synthase: argG (ETSB_0829).
Step 3: N-(L-Arginino)succinate => L-Arginine + Fumarate. N-(L-Arginino)succinate <=> Fumarate + L-Arginine (R01086, EC 4.3.2.1). Catalysed by argininosuccinate lyase: argH (ETSB_0312).

## Reaction sequence 11
Step 1: L-Serine => O-Acetyl-L-serine. L-Serine + Acetyl-CoA <=> O-Acetyl-L-serine + CoA (R00586, EC 2.3.1.30). Catalysed by serine O-acetyltransferase: cysE2 (ETSB_1477), cysE1 (ETSB_1882).
Step 2: O-Acetyl-L-serine + Hydrogen sulfide => L-Cysteine. O-Acetyl-L-serine + Hydrogen sulfide <=> L-Cysteine + Acetate (R00897, EC 2.5.1.47). Catalysed by cysteine synthase: cysK (ETSB_0474), ETSB_1383.

## Reaction sequence 12 (genes listed for only part of it)
Step 1: 5-Phospho-alpha-D-ribose 1-diphosphate => 1-(5-Phospho-D-ribosyl)-ATP. 1-(5-Phospho-D-ribosyl)-ATP + Diphosphate <=> ATP + 5-Phospho-alpha-D-ribose 1-diphosphate (R01071, EC 2.4.2.17). Catalysed by ATP phosphoribosyltransferase: hisG (ETSB_1751); ATP phosphoribosyltransferase regulatory subunit: hisZ (ETSB_1268).
Step 2: 1-(5-Phospho-D-ribosyl)-ATP => Phosphoribosyl-AMP. 1-(5-Phospho-D-ribosyl)-ATP + H2O <=> Phosphoribosyl-AMP + Diphosphate (R04035, EC 3.6.1.31). Catalysed by phosphoribosyl-AMP cyclohydrolase / phosphoribosyl-ATP pyrophosphohydrolase: hisIE (ETSB_1849).
Step 3: Phosphoribosyl-AMP => 5-(5-Phospho-D-ribosylaminoformimino)-1-(5-phosphoribosyl)-imidazole-4-carboxamide. Phosphoribosyl-AMP + H2O <=> 5-(5-Phospho-D-ribosylaminoformimino)-1-(5-phosphoribosyl)-imidazole-4-carboxamide (R04037, EC 3.5.4.19). Catalysed by phosphoribosyl-AMP cyclohydrolase / phosphoribosyl-ATP pyrophosphohydrolase: hisIE.
Step 4: 5-(5-Phospho-D-ribosylaminoformimino)-1-(5-phosphoribosyl)-imidazole-4-carboxamide <=> N-(5'-Phospho-D-1'-ribulosylformimino)-5-amino-1-(5''-phospho-D-ribosyl)-4-imidazolecarboxamide (R04640, EC 5.3.1.16). Catalysed by phosphoribosylformimino-5-aminoimidazole carboxamide ribotide isomerase: hisA (ETSB_0239).
Step 5: N-(5'-Phospho-D-1'-ribulosylformimino)-5-amino-1-(5''-phospho-D-ribosyl)-4-imidazolecarboxamide => D-erythro-1-(Imidazol-4-yl)glycerol 3-phosphate. N-(5'-Phospho-D-1'-ribulosylformimino)-5-amino-1-(5''-phospho-D-ribosyl)-4-imidazolecarboxamide + L-Glutamine <=> D-erythro-1-(Imidazol-4-yl)glycerol 3-phosphate + 1-(5'-Phosphoribosyl)-5-amino-4-imidazolecarboxamide + L-Glutamate (R04558, EC 4.3.2.10). Catalysed by imidazole glycerol-phosphate synthase subunit HisF: hisF (ETSB_1267); imidazole glycerol-phosphate synthase subunit HisH: hisH (ETSB_0111).
Step 6: D-erythro-1-(Imidazol-4-yl)glycerol 3-phosphate => 3-(Imidazol-4-yl)-2-oxopropyl phosphate. D-erythro-1-(Imidazol-4-yl)glycerol 3-phosphate <=> 3-(Imidazol-4-yl)-2-oxopropyl phosphate + H2O (R03457, EC 4.2.1.19). Catalysed by imidazoleglycerol-phosphate dehydratase: hisB (ETSB_1392).
Step 7: 3-(Imidazol-4-yl)-2-oxopropyl phosphate => L-Histidinol phosphate. L-Histidinol phosphate + 2-Oxoglutarate <=> 3-(Imidazol-4-yl)-2-oxopropyl phosphate + L-Glutamate (R03243, EC 2.6.1.9). Catalysed by histidinol-phosphate aminotransferase: hisC (ETSB_0493).
Step 8: L-Histidinol phosphate => L-Histidinol. Reaction R03013. No gene is listed for this step.
Step 9: L-Histidinol => L-Histidinal. L-Histidinol + NAD+ <=> L-Histidinal + NADH + H+ (R03012, EC 1.1.1.23). Catalysed by histidinol dehydrogenase: hisD (ETSB_1313).
Step 10: L-Histidinal => L-Histidine. L-Histidinal + H2O + NAD+ <=> L-Histidine + NADH + H+ (R01163, EC 1.1.1.23). Catalysed by histidinol dehydrogenase: hisD.

## Reaction sequence 13 (genes listed for only part of it)
Step 1: Phosphoenolpyruvate + D-Erythrose 4-phosphate => 2-Dehydro-3-deoxy-D-arabino-heptonate 7-phosphate. Phosphoenolpyruvate + D-Erythrose 4-phosphate + H2O <=> 2-Dehydro-3-deoxy-D-arabino-heptonate 7-phosphate + Orthophosphate (R01826, EC 2.5.1.54). Catalysed by 3-deoxy-7-phosphoheptulonate synthase: ccmA (ETSB_1350).
Step 2: 2-Dehydro-3-deoxy-D-arabino-heptonate 7-phosphate => 3-Dehydroquinate. 2-Dehydro-3-deoxy-D-arabino-heptonate 7-phosphate <=> 3-Dehydroquinate + Orthophosphate (R03083, EC 4.2.3.4). Catalysed by 3-dehydroquinate synthase: aroB (ETSB_1005).
Step 3: 3-Dehydroquinate => 3-Dehydroshikimate. 3-Dehydroquinate <=> 3-Dehydroshikimate + H2O (R03084, EC 4.2.1.10). Catalysed by 3-dehydroquinate dehydratase II: aroQ (ETSB_0586).
Step 4: 3-Dehydroshikimate => Shikimate. Reaction R02413. No gene is listed for this step.
Step 5: Shikimate => Shikimate 3-phosphate. ATP + Shikimate <=> ADP + Shikimate 3-phosphate (R02412, EC 2.7.1.71). Catalysed by shikimate kinase: ETSB_1117.
Step 6: Shikimate 3-phosphate => 5-O-(1-Carboxyvinyl)-3-phosphoshikimate. Phosphoenolpyruvate + Shikimate 3-phosphate <=> Orthophosphate + 5-O-(1-Carboxyvinyl)-3-phosphoshikimate (R03460, EC 2.5.1.19). Catalysed by 3-phosphoshikimate 1-carboxyvinyltransferase: aroA (ETSB_1593).
Step 7: 5-O-(1-Carboxyvinyl)-3-phosphoshikimate => Chorismate. 5-O-(1-Carboxyvinyl)-3-phosphoshikimate <=> Chorismate + Orthophosphate (R01714, EC 4.2.3.5). Catalysed by chorismate synthase: aroC (ETSB_0018).

## Reaction sequence 14
Step 1: Chorismate <=> Prephenate (R01715, EC 5.4.99.5). Catalysed by chorismate mutase: aroH (ETSB_1222).
Step 2: Prephenate => Phenylpyruvate. Prephenate <=> Phenylpyruvate + H2O + CO2 (R01373, EC 4.2.1.51). Catalysed by prephenate dehydratase: pheA (ETSB_0947).
Step 3: Phenylpyruvate => L-Phenylalanine. L-Phenylalanine + 2-Oxoglutarate <=> Phenylpyruvate + L-Glutamate (R00694, EC 2.6.1.1, 2.6.1.9). Catalysed by aspartate aminotransferase: aspC (ETSB_0767); histidinol-phosphate aminotransferase: hisC.

## Reaction sequence 15 (genes listed for only part of it)
Step 1: Pyruvate => (R)-2-Methylmalate. Reaction R07399. No gene is listed for this step.
Step 2: (R)-2-Methylmalate => 2-Methylmaleate. (R)-2-Methylmalate <=> 2-Methylmaleate + H2O (R03896, EC 4.2.1.35). Catalysed by 3-isopropylmalate/(R)-2-methylmalate dehydratase large subunit: leuC (ETSB_1258); 3-isopropylmalate/(R)-2-methylmalate dehydratase small subunit: leuD (ETSB_0777).
Step 3: 2-Methylmaleate => D-erythro-3-Methylmalate. 2-Methylmaleate + H2O <=> D-erythro-3-Methylmalate (R03898, EC 4.2.1.35). Catalysed by 3-isopropylmalate/(R)-2-methylmalate dehydratase large subunit: leuC; 3-isopropylmalate/(R)-2-methylmalate dehydratase small subunit: leuD.
Step 4: D-erythro-3-Methylmalate => 2-Oxobutanoate. 2-Oxobutanoate + CO2 + NADH + H+ <=> D-erythro-3-Methylmalate + NAD+ (R00994, EC 1.1.1.85). Catalysed by 3-isopropylmalate dehydrogenase: leuB (ETSB_0168).

## Further reactions
N-Succinyl-2-L-amino-6-oxoheptanedioate => N-Succinyl-LL-2,6-diaminoheptanedioate. N-Succinyl-LL-2,6-diaminoheptanedioate + 2-Oxoglutarate <=> N-Succinyl-2-L-amino-6-oxoheptanedioate + L-Glutamate (R04475, EC 2.6.1.17). Catalysed by acetylornithine/N-succinyldiaminopimelate aminotransferase: argD.
L-Homocysteine => L-Methionine. 5-Methyltetrahydrofolate + L-Homocysteine <=> Tetrahydrofolate + L-Methionine (R00946, EC 2.1.1.13). Catalysed by 5-methyltetrahydrofolate--homocysteine methyltransferase: metH (ETSB_0394).
L-Methionine => S-Adenosyl-L-methionine. Orthophosphate + Diphosphate + S-Adenosyl-L-methionine <=> ATP + L-Methionine + H2O (R00177, EC 2.5.1.6). Catalysed by S-adenosylmethionine synthetase: metK (ETSB_1381).
D-Fructose 1,6-bisphosphate <=> D-Glyceraldehyde 3-phosphate. D-Fructose 1,6-bisphosphate <=> Glycerone phosphate + D-Glyceraldehyde 3-phosphate (R01068, EC 4.1.2.13). Catalysed by fructose-bisphosphate aldolase, class II: ETSB_1812.
3-Phospho-D-glycerate <=> 3-Phosphonooxypyruvate. 3-Phospho-D-glycerate + NAD+ <=> 3-Phosphonooxypyruvate + NADH + H+ (R01513, EC 1.1.1.95). Catalysed by D-3-phosphoglycerate dehydrogenase / 2-oxoglutarate reductase: serA (ETSB_1292).
3-(4-Hydroxyphenyl)pyruvate => L-Tyrosine. L-Tyrosine + 2-Oxoglutarate <=> 3-(4-Hydroxyphenyl)pyruvate + L-Glutamate (R00734, EC 2.6.1.1, 2.6.1.9). Catalysed by aspartate aminotransferase: aspC; histidinol-phosphate aminotransferase: hisC.
L-Arogenate => L-Phenylalanine. L-Arogenate <=> L-Phenylalanine + H2O + CO2 (R00691, EC 4.2.1.51). Catalysed by prephenate dehydratase: pheA.
D-Ribose 5-phosphate => 5-Phospho-alpha-D-ribose 1-diphosphate. ATP + D-Ribose 5-phosphate <=> AMP + 5-Phospho-alpha-D-ribose 1-diphosphate (R01049, EC 2.7.6.1). Catalysed by ribose-phosphate pyrophosphokinase: prsA (ETSB_1779).
3-Methyl-2-oxobutanoic acid => alpha-Isopropylmalate. alpha-Isopropylmalate + CoA <=> Acetyl-CoA + 3-Methyl-2-oxobutanoic acid + H2O (R01213, EC 2.3.3.13). Catalysed by 2-isopropylmalate synthase: leuA (ETSB_1152), ETSB_1678.
alpha-Isopropylmalate => (2R,3S)-3-Isopropylmalate. (2R,3S)-3-Isopropylmalate <=> alpha-Isopropylmalate (R10170, EC 4.2.1.33). Catalysed by 3-isopropylmalate/(R)-2-methylmalate dehydratase large subunit: leuC; 3-isopropylmalate/(R)-2-methylmalate dehydratase small subunit: leuD.
(2R,3S)-3-Isopropylmalate => 4-Methyl-2-oxopentanoate. (2R,3S)-3-Isopropylmalate + NAD+ <=> 4-Methyl-2-oxopentanoate + CO2 + NADH + H+ (R10052, EC 1.1.1.85). Catalysed by 3-isopropylmalate dehydrogenase: leuB.
L-Aspartate <=> Oxaloacetate. L-Aspartate + 2-Oxoglutarate <=> Oxaloacetate + L-Glutamate (R00355, EC 2.6.1.1). Catalysed by aspartate aminotransferase: aspC.
L-Glutamate => L-Glutamine. ATP + L-Glutamate + Ammonia <=> ADP + Orthophosphate + L-Glutamine (R00253, EC 6.3.1.2). Catalysed by glutamine synthetase: glnA (ETSB_1658).
Glycine <=> L-Serine. 5,10-Methylenetetrahydrofolate + Glycine + H2O <=> Tetrahydrofolate + L-Serine (R00945, EC 2.1.2.1). Catalysed by glycine hydroxymethyltransferase: glyA (ETSB_1876).
(S)-1-Pyrroline-5-carboxylate => L-Proline. L-Proline + NAD+ <=> (S)-1-Pyrroline-5-carboxylate + NADH + H+ (R01248, EC 1.5.1.2). Catalysed by pyrroline-5-carboxylate reductase: proC.
O-Phospho-L-serine => L-Cysteine. O-Phospho-L-serine + Hydrogen sulfide <=> L-Cysteine + Orthophosphate (R07274, EC 2.5.1.47). Catalysed by cysteine synthase: cysK, ETSB_1383.
L-Histidinol => L-Histidine. L-Histidinol + 2 NAD+ + H2O <=> L-Histidine + 2 NADH + 2 H+ (R01158, EC 1.1.1.23). Catalysed by histidinol dehydrogenase: hisD.
L-Leucine <=> 4-Methyl-2-oxopentanoate. L-Leucine + 2-Oxoglutarate <=> 4-Methyl-2-oxopentanoate + L-Glutamate (R01090, EC 2.6.1.42). Catalysed by branched-chain amino acid aminotransferase: ilvE.

Name of this pathway: Biosynthesis of amino acids - Cyanobacterium endosymbiont of Epithemia turgida
KEGG pathway ceo01230
Class: Pathway map

This map presents a modular architecture of the biosynthesis pathways of twenty amino acids, which may be viewed as consisting of the core part and its extensions. The core part is the KEGG module for conversion of three-carbon compounds from glyceraldehyde-3P to pyruvate, together with the pathways around serine and glycine. This KEGG module is the most conserved one in the KEGG MODULE database and is found in almost all the completely sequenced genomes. The extensions are the pathways containing the reaction modules RM001, RM033, RM032, and RM002 for biosynthesis of branched-chain amino acids (left) and basic amino acids (bottom), and the pathways for biosynthesis of histidine and aromatic amino acids (top right). It is interesting to note that the so-called essential amino acids that cannot be synthesized in human and other organisms generally appear in these extensions. Furthermore, the bottom extension of basic amino acids appears to be most divergent containing multiple pathways for lysine biosynthesis and multiple gene sets for arginine biosynthesis.

## Modules complete in this genome
Lysine biosynthesis, DAP aminotransferase pathway, aspartate => lysine (M00527)
Valine/isoleucine biosynthesis, pyruvate => valine / 2-oxobutanoate => isoleucine (M00019)
Cysteine biosynthesis, serine => cysteine (M00021)
Tryptophan biosynthesis, chorismate => tryptophan (M00023)
Ornithine biosynthesis, glutamate => ornithine (M00028)
Citrate cycle, first carbon oxidation, oxaloacetate => 2-oxoglutarate (M00010)
Glycolysis, core module involving three-carbon compounds (M00002)
PRPP biosynthesis, ribose-5P => PRPP (M00005)
Pentose phosphate pathway, non-oxidative phase, fructose-6P => ribose-5P (M00007)
Proline biosynthesis, glutamate => proline (M00015)
Threonine biosynthesis, aspartate => homoserine => threonine (M00018)
Leucine biosynthesis, 2-oxoisovalerate => 2-oxoisocaproate (M00432)
Arginine biosynthesis, ornithine => arginine (M00844)
